D-Glutamine and D-glutamate metabolism in Teredinibacter turnerae (strain ATCC 39867 / T7901)
Subsystem of Path2Models BMID000000141274, a genome-scale metabolic model of Teredinibacter turnerae (strain ATCC 39867 / T7901). It holds 6 reactions and 10 genes.
The model assigns no subsystems; reactions are grouped by the KEGG pathway of their KEGG reaction, so a group may be only a fragment of its pathway. Arrows are two-way because the pipeline did not curate directions.

reaction | equation | compartment | EC | gene rule | PMID
UDP-N-acetylmuramoyl-L-alanine:D-glutamate ligase(ADP-forming) | H(+) + ADP + phosphate + UDP-N-acetylmuramoyl-L-alanyl-D-glutamate(4-) ⇌ UDP-N-acetylmuramoyl-L-alaninate(3-) + ATP + D-glutamate | intracellular | 6.3.2.9 | TERTU_3051 | -
glutamate racemase | L-glutamate ⇌ D-glutamate | intracellular | 5.1.1.3 | TERTU_1629 | -
UDP-N-acetylmuramate:L-alanine ligase (ADP-forming) | H(+) + UDP-N-acetylmuramoyl-L-alaninate(3-) + ADP + phosphate ⇌ ATP + L-alanine zwitterion + UDP-N-acetyl-alpha-D-muramate | intracellular | 6.3.2.8 | TERTU_3048 | -
L-Glutamine amidohydrolase | H2O + L-glutamine zwitterion ⇌ NH4(+) + L-glutamate | intracellular | 1.4.1.13, 1.4.7.1, 3.5.1.2, 3.5.1.38, 4.3.3.6, 6.3.5.4, 6.3.5.5 | TERTU_4421 | -
L-glutamate:NAD+ oxidoreductase (deaminating) | H2O + NAD(+) + L-glutamate ⇌ H(+) + NADH(2-) + NH4(+) + 2-oxoglutarate | intracellular | 1.4.1.2, 1.4.1.3, 1.4.1.4 | TERTU_2429 or TERTU_0759 or TERTU_0760 or TERTU_2871 or TERTU_3575 or TERTU_3576 | -
L-Glutamate:NADP+ oxidoreductase (deaminating) | H2O + NADP(+) + L-glutamate ⇌ H(+) + NH4(+) + 2-oxoglutarate + NADPH | intracellular | 1.4.1.13, 1.4.1.2, 1.4.1.3, 1.4.1.4 | TERTU_0759 or TERTU_0760 or TERTU_2429 or TERTU_2871 or TERTU_3575 or TERTU_3576 | -

Genes: TERTU_2429, TERTU_0759, TERTU_0760, TERTU_2871, TERTU_3575, TERTU_3576, TERTU_3048, TERTU_3051, TERTU_1629, TERTU_4421